One subsystem of Model Exported from COBRA Toolbox (hongzhonglu/yeast_GEM_multi_omics_analysis), a genome-scale metabolic model of Saccharomyces cerevisiae S288C: 7 reactions and 3 genes.

1. 4-hydroxy-L-threonine synthase
   4-(phosphonooxy)-L-threonine + H2O -> 4-hydroxy-L-threonine + phosphate  (cytoplasm)
   Genes: THR4 [YCR053W]

2. pyridoxamine 5'-phosphate oxidase
   H2O + oxygen + pyridoxamine 5'-phosphate -> ammonium + hydrogen peroxide + pyridoxal 5'-phosphate  (cytoplasm)
   Genes: PDX3 [YBR035C]

3. pyridoxine oxidase
   oxygen + pyridoxine -> hydrogen peroxide + pyridoxal  (cytoplasm)
   Genes: PDX3 [YBR035C]

4. pyridoxal oxidase
   ammonium + 2 H2O + 0.5 oxygen + pyridoxal -> 2 hydrogen peroxide + pyridoxamine  (cytoplasm)
   Genes: PDX3 [YBR035C]

5. pyridoxamine phosphatase
   H2O + pyridoxamine 5'-phosphate -> phosphate + pyridoxamine  (cytoplasm)

6. pyridoxine kinase
   ATP + pyridoxine -> ADP + H+ + pyridoxine 5'-phosphate  (cytoplasm)
   Genes: BUD16 [YEL029C]

7. pyridoxine 5'-phosphate oxidase
   oxygen + pyridoxine 5'-phosphate -> hydrogen peroxide + pyridoxal 5'-phosphate  (cytoplasm)
   Genes: PDX3 [YBR035C]
   Note: rxnDirection curated (PR #227)

Genes: THR4, PDX3, BUD16

Subsystem: Vitamin b6 metabolism